One subsystem of SRR22360819_bin.4 (ParkinsonLab/Chicken_microbiome), a genome-scale metabolic model of an organism or community that the file does not name: 9 reactions and 3 genes.

reaction | equation | compartment | EC | gene rule | PMID
L-Tryptophan:2-oxoglutarate aminotransferase | 2-Oxoglutarate + L-Tryptophan <-> L-Glutamate + Indolepyruvate | cytosol | 2.6.1.1, 2.6.1.57, 2.6.1.27 | k141_100002_9413_8256 or k141_28085_10084_11268 | -
5-Hydroxy-L-tryptophan:2-oxoglutarate aminotransferase | 2-Oxoglutarate + 5-Hydroxy-L-tryptophan <-> L-Glutamate + 5-Hydroxyindolepyruvate | cytosol | 2.6.1.1, 2.6.1.57, 2.6.1.27 | k141_100002_9413_8256 or k141_28085_10084_11268 | -
Indolelactate:NAD+ oxidoreductase | NAD + Indolelactate <-> H+ + NADH + Indolepyruvate | cytosol | 1.1.1.110, 1.1.1.222 | k141_184456_12797_13621 | -
Phenyllactate:NAD+ oxidoreductase | NAD + PLCT <-> H+ + NADH + Phenylpyruvate | cytosol | 1.1.1.110, 1.1.1.222 | k141_184456_12797_13621 | -
Phenyllactate:NADP+ oxidoreductase | NADP + PLCT <-> H+ + NADPH + Phenylpyruvate | cytosol | 1.1.1.110, 1.1.1.222 | k141_184456_12797_13621 | -
4-hydroxyphenyllactate:NAD+ oxidoreductase | NAD + HPL <-> H+ + NADH + p-hydroxyphenylpyruvate | cytosol | 1.1.1.110, 1.1.1.222 | k141_184456_12797_13621 | -
(R)-3-(4-hydroxyphenyl)lactate:NAD+ 2-oxidoreductase | NAD + (R)-3-(4-Hydroxyphenyl)lactate <-> H+ + NADH + p-hydroxyphenylpyruvate | cytosol | 1.1.1.110, 1.1.1.222 | k141_184456_12797_13621 | -
4-Hydroxyphenyllactate:NADP+ oxidoreductase | NADP + HPL <-> H+ + NADPH + p-hydroxyphenylpyruvate | cytosol | 1.1.1.110, 1.1.1.222 | k141_184456_12797_13621 | -
(R)-3-(4-hydroxyphenyl)lactate:NADP+ 2-oxidoreductase | NADP + (R)-3-(4-Hydroxyphenyl)lactate <-> H+ + NADPH + p-hydroxyphenylpyruvate | cytosol | 1.1.1.110, 1.1.1.222 | k141_184456_12797_13621 | -

Genes: k141_100002_9413_8256, k141_28085_10084_11268, k141_184456_12797_13621

Subsystem: L-tryptophan degradation IV (via indole-3-lactate)